putrescine biosynthesis IV in Edwardsiella ictaluri
Subsystem of Edwardsiella_ictaluri_Metacyc (JunGeng/Microbiota-D3), a genome-scale metabolic model of Edwardsiella ictaluri. It holds 3 reactions and 4 genes.

reaction | equation | compartment | EC | gene rule | PMID
ARGDECARBOX-RXN: arginine decarboxylase;arginine decarboxylase, degradative;pyruvoyl-dependent arginine decarboxylase;arginine decarboxylase, biosynthetic | L-arginine + H+ ⇌ agmatine + CO2 | system | 4.1.1.19 | adiA [WP_015869760.1] or WP_015872584.1 | -
AGMATIN-RXN: agmatinase | agmatine + H2O → putrescine + urea | system | 3.5.3.11 | speB [WP_015872583.1] | -
ORNDECARBOX-RXN: ornithine decarboxylase | L-ornithine + H+ → CO2 + putrescine | system | 4.1.1.17 | speF [WP_015872621.1] | -